Pathway: Starch and sucrose metabolism - Brevundimonas sp. SGAir0440
KEGG pathway brev00500
Organism: Brevundimonas sp. SGAir0440 (Prokaryotes > Bacteria > Alphaproteobacteria > Brevundimonas)
Projected from a reference pathway through KEGG orthologs, so not all of it need apply to this organism.
Class: Metabolism > Carbohydrate metabolism

## Reactions
- D-Glucose 1-phosphate => UDP-glucose. UTP + D-Glucose 1-phosphate <=> Diphosphate + UDP-glucose (R00289, EC 2.7.7.9). Catalysed by UTP--glucose-1-phosphate uridylyltransferase: galU (E7T10_00450).
- D-Glucose 1-phosphate <=> D-Glucose 6-phosphate (R08639, EC 5.4.2.2). Catalysed by phosphoglucomutase: E7T10_14605; phosphomannomutase / phosphoglucomutase: E7T10_02235.
- D-Glucose => D-Glucose 6-phosphate. ATP + D-Glucose <=> ADP + D-Glucose 6-phosphate (R00299, EC 2.7.1.2). Catalysed by glucokinase: glk (E7T10_05020).
- D-Glucose 6-phosphate <=> D-Fructose 6-phosphate (R00771, EC 5.3.1.9). Catalysed by glucose-6-phosphate isomerase: E7T10_00750.
- UDP-glucose + D-Glucose 6-phosphate => alpha,alpha'-Trehalose 6-phosphate. UDP-glucose + alpha-D-Glucose 6-phosphate <=> UDP + alpha,alpha'-Trehalose 6-phosphate (R02737, EC 2.4.1.15). Catalysed by trehalose 6-phosphate synthase: E7T10_03015.
- alpha,alpha'-Trehalose 6-phosphate => alpha,alpha-Trehalose. alpha,alpha'-Trehalose 6-phosphate + H2O <=> alpha,alpha-Trehalose + Orthophosphate (R02778, EC 3.1.3.12). Catalysed by trehalose 6-phosphate phosphatase: otsB (E7T10_03005).
- Cellobiose => D-Glucose. Cellobiose + H2O <=> 2 D-Glucose (R00306, EC 3.2.1.21). Catalysed by beta-glucosidase: E7T10_13025, E7T10_14665.
- Cellulose => Cellodextrin. Cellulose + H2O <=> Cellulose + Cellodextrin (R11307, EC 3.2.1.4). Catalysed by endoglucanase: E7T10_13010.
- Cellodextrin => Cellobiose + D-Glucose. Cellodextrin + (n-2) H2O <=> (n-2) D-Glucose + Cellobiose (R02887, EC 3.2.1.21). Catalysed by beta-glucosidase: E7T10_13025, E7T10_14665.
- Cellodextrin <=> Cellobiose (R11308, EC 3.2.1.4). Catalysed by endoglucanase: E7T10_13010.
- Starch => D-Glucose. Starch + H2O <=> D-Glucose + Starch (R01790, EC 3.2.1.3). Catalysed by glucoamylase: E7T10_05825.
- Maltose => D-Glucose. Maltose + H2O <=> 2 D-Glucose (R00028, EC 3.2.1.20). Catalysed by alpha-glucosidase: E7T10_05840, E7T10_05850.
- Dextrin => D-Glucose. Dextrin + H2O <=> D-Glucose + Dextrin (R01791, EC 3.2.1.3). Catalysed by glucoamylase: E7T10_05825.
- Sucrose => D-Glucose + D-Fructose. Sucrose + H2O <=> D-Fructose + D-Glucose (R00801, EC 3.2.1.20). Catalysed by alpha-glucosidase: E7T10_05840, E7T10_05850.
- D-Fructose => D-Fructose 6-phosphate. ATP + D-Fructose <=> ADP + D-Fructose 6-phosphate (R00760, EC 2.7.1.4). Catalysed by fructokinase: E7T10_08675.
- beta-D-Glucoside => D-Glucose. beta-D-Glucoside + H2O <=> D-Glucose + ROH (R03527, EC 3.2.1.21). Catalysed by beta-glucosidase: E7T10_13025, E7T10_14665.

## Compounds on the reference map, across all species
UDP-glucose; D-Glucose; D-Fructose 6-phosphate; Sucrose; D-Glucose 6-phosphate; D-Fructose; D-Glucose 1-phosphate; Cellobiose; Maltose; Isomaltose; Starch; Dextran; GDP-glucose; ADP-glucose; CDP-glucose; beta-D-Glucose 1-phosphate; alpha,alpha'-Trehalose 6-phosphate; Amylose; Dextrin; Cellulose; beta-D-Glucoside; 1,3-beta-D-Glucan; Cyclomaltodextrin; alpha,alpha-Trehalose; alpha-D-Glucose 1,6-bisphosphate; Levanbiose; Cellodextrin; Maltodextrin; Sucrose 6'-phosphate; Maltose 6'-phosphate; (2,1-beta-D-Fructosyl)n; 6-Phospho-beta-D-glucosyl-(1,4)-D-glucose; 3-Ketosucrose; Levan; 1-alpha-D-[(1->4)-alpha-D-Glucosyl](n-1)-alpha-D-glucopyranoside; Sucrose 6-phosphate; alpha-Maltose 1-phosphate

## Related pathways
- Glycolysis / Gluconeogenesis; Mycolic acid biosynthesis; Amino sugar and nucleotide sugar metabolism
